Escherichia_33 (cgj-tang/MAMBO_MCMC_run): Lysine degradation
Organism: an organism or community that the file does not name
3 reactions and 2 genes.
The model file names no subsystems; reactions are grouped by the subsystem or pathway that their identifiers have in BiGG, VMH, KEGG or MetaCyc, so a group may be only a fragment of its pathway.

reaction | equation | compartment | EC | gene rule | PMID
L-Lysine 2,3-aminomutase | L-Lysine ⇌ L-beta-Lysine | cytosol_0 | 5.4.3.2 | kb|g.3206.peg.2199 | -
L-Lysine carboxy-lyase | L-Lysine + H+ → CO2 + Cadaverine | cytosol_0 | 4.1.1.18 | kb|g.3206.peg.160 | -
6-Amino-2-oxohexanoate cyclation | 2-Oxo-6-aminocaproate → H2O + H+ + delta1-Piperideine-2-carboxylate | cytosol_0 | - | unknown gene | -